Transport, Inner Membrane in an organism or community that the file does not name (part 2 of 2)
Subsystem of GSMM_BcAH187_C3 (1) (jplfaria/play), a genome-scale metabolic model of an organism or community that the file does not name. It holds 158 reactions and 103 genes.
The model file names no subsystems; reactions are grouped by the subsystem or pathway that their identifiers have in BiGG, VMH, KEGG or MetaCyc, so a group may be only a fragment of its pathway.

- Nickel [cytosol] + H+ [periplasm] + Potassium [periplasm] -> H+ [cytosol] + Potassium [cytosol] + Nickel [periplasm]. Nickel transport out via antiport (periplasm), encoded by G_WP_001033531_1 or G_WP_001071404_1 or (G_WP_001033531_1 and G_WP_001993152_1) or (G_WP_001071404_1 and G_WP_001993152_1).
- ATP [cytosol] + H2O [cytosol] + Nitrate [periplasm] -> ADP [cytosol] + H+ [cytosol] + Nitrate [cytosol] + Phosphate [cytosol]. Nitrate transport via ABC system (periplasm) (EC 3.6.3.26), encoded by G_WP_000255349_1.
- Formate [cytosol] + Oxalate [periplasm] <-> Oxalate [cytosol] + Formate [periplasm]. Oxalate:Formate antiporter (periplasm), encoded by G_WP_000815152_1.
- ATP [cytosol] + H2O [cytosol] + 1,2-didodecanoyl-sn-glycerol 3-phosphate [cytosol] -> ADP [cytosol] + H+ [cytosol] + Phosphate [cytosol] + 1,2-didodecanoyl-sn-glycerol 3-phosphate [periplasm]. Phosphatidate transport via ABC system (n-C12:0, periplasm), encoded by G_WP_000453859_1 or G_WP_000944630_1 or G_WP_001161629_1.
- ATP [cytosol] + H2O [cytosol] + 1,2-ditetradecanoyl-sn-glycerol 3-phosphate [cytosol] -> ADP [cytosol] + H+ [cytosol] + Phosphate [cytosol] + 1,2-ditetradecanoyl-sn-glycerol 3-phosphate [periplasm]. Phosphatidate transport via ABC system (n-C14:0, periplasm), encoded by G_WP_000453859_1 or G_WP_000944630_1 or G_WP_001161629_1.
- ATP [cytosol] + H2O [cytosol] + 1,2-ditetradec-7-enoyl-sn-glycerol 3-phosphate [cytosol] -> ADP [cytosol] + H+ [cytosol] + Phosphate [cytosol] + 1,2-ditetradec-7-enoyl-sn-glycerol 3-phosphate [periplasm]. Phosphatidate transport via ABC system (n-C14:1, periplasm), encoded by G_WP_000453859_1 or G_WP_000944630_1 or G_WP_001161629_1.
- ATP [cytosol] + H2O [cytosol] + 1,2-dihexadecanoyl-sn-glycerol 3-phosphate [cytosol] -> ADP [cytosol] + H+ [cytosol] + Phosphate [cytosol] + 1,2-dihexadecanoyl-sn-glycerol 3-phosphate [periplasm]. Phosphatidate transport via ABC system (n-C16:0, periplasm), encoded by G_WP_000453859_1 or G_WP_000944630_1 or G_WP_001161629_1.
- ATP [cytosol] + H2O [cytosol] + 1,2-dihexadec-9-enoyl-sn-glycerol 3-phosphate [cytosol] -> ADP [cytosol] + H+ [cytosol] + Phosphate [cytosol] + 1,2-dihexadec-9-enoyl-sn-glycerol 3-phosphate [periplasm]. Phosphatidate transport via ABC system (n-C16:1, periplasm), encoded by G_WP_000453859_1 or G_WP_000944630_1 or G_WP_001161629_1.
- ATP [cytosol] + H2O [cytosol] + 1,2-dioctadecanoyl-sn-glycerol 3-phosphate [cytosol] -> ADP [cytosol] + H+ [cytosol] + Phosphate [cytosol] + 1,2-dioctadecanoyl-sn-glycerol 3-phosphate [periplasm]. Phosphatidate transport via ABC system (n-C18:0, periplasm), encoded by G_WP_000453859_1 or G_WP_000944630_1 or G_WP_001161629_1.
- ATP [cytosol] + H2O [cytosol] + 1,2-dioctadec-11-enoyl-sn-glycerol 3-phosphate [cytosol] -> ADP [cytosol] + H+ [cytosol] + Phosphate [cytosol] + 1,2-dioctadec-11-enoyl-sn-glycerol 3-phosphate [periplasm]. Phosphatidate transport via ABC system (n-C18:1, periplasm), encoded by G_WP_000453859_1 or G_WP_000944630_1 or G_WP_001161629_1.
- Sodium [periplasm] + Phenylacetic acid [periplasm] <-> Sodium [cytosol] + Phenylacetic acid [cytosol]. Phenylacetic acid transport via sodium symport MSF, no gene assigned.
- ATP [cytosol] + H2O [cytosol] + Phosphatidylethanolamine (didodecanoyl, n-C12:0) [cytosol] -> ADP [cytosol] + H+ [cytosol] + Phosphate [cytosol] + Phosphatidylethanolamine (didodecanoyl, n-C12:0) [periplasm]. Phosphatidylethanolamine transport via ABC system (n-C12:0, periplasm), encoded by G_WP_000453859_1 or G_WP_000944630_1 or G_WP_001161629_1.
- ATP [cytosol] + H2O [cytosol] + Phosphatidylethanolamine (ditetradecanoyl, n-C14:0) [cytosol] -> ADP [cytosol] + H+ [cytosol] + Phosphate [cytosol] + Phosphatidylethanolamine (ditetradecanoyl, n-C14:0) [periplasm]. Phosphatidylethanolamine transport via ABC system (n-C14:0, periplasm), encoded by G_WP_000453859_1 or G_WP_000944630_1 or G_WP_001161629_1.
- ATP [cytosol] + H2O [cytosol] + Phosphatidylethanolamine (ditetradec-7-enoyl, n-C14:1) [cytosol] -> ADP [cytosol] + H+ [cytosol] + Phosphate [cytosol] + Phosphatidylethanolamine (ditetradec-7-enoyl, n-C14:1) [periplasm]. Phosphatidylethanolamine transport via ABC system (n-C14:1, periplasm), encoded by G_WP_000453859_1 or G_WP_000944630_1 or G_WP_001161629_1.
- ATP [cytosol] + H2O [cytosol] + Phosphatidylethanolamine (dihexadecanoyl, n-C16:0) [cytosol] -> ADP [cytosol] + H+ [cytosol] + Phosphate [cytosol] + Phosphatidylethanolamine (dihexadecanoyl, n-C16:0) [periplasm]. Phosphatidylethanolamine transport via ABC system (n-C16:0, periplasm), encoded by G_WP_000453859_1 or G_WP_000944630_1 or G_WP_001161629_1.
- ATP [cytosol] + H2O [cytosol] + Phosphatidylethanolamine (dihexadec-9enoyl, n-C16:1) [cytosol] -> ADP [cytosol] + H+ [cytosol] + Phosphate [cytosol] + Phosphatidylethanolamine (dihexadec-9enoyl, n-C16:1) [periplasm]. Phosphatidylethanolamine transport via ABC system (n-C16:1, periplasm), encoded by G_WP_000453859_1 or G_WP_000944630_1 or G_WP_001161629_1.
- ATP [cytosol] + H2O [cytosol] + Phosphatidylethanolamine (dioctadecanoyl, n-C18:0) [cytosol] -> ADP [cytosol] + H+ [cytosol] + Phosphate [cytosol] + Phosphatidylethanolamine (dioctadecanoyl, n-C18:0) [periplasm]. Phosphatidylethanolamine transport via ABC system (n-C18:0, periplasm), encoded by G_WP_000453859_1 or G_WP_000944630_1 or G_WP_001161629_1.
- ATP [cytosol] + H2O [cytosol] + Phosphatidylethanolamine (dioctadec-11-enoyl, n-C18:1) [cytosol] -> ADP [cytosol] + H+ [cytosol] + Phosphate [cytosol] + Phosphatidylethanolamine (dioctadec-11-enoyl, n-C18:1) [periplasm]. Phosphatidylethanolamine transport via ABC system (n-C18:1, periplasm), encoded by G_WP_000453859_1 or G_WP_000944630_1 or G_WP_001161629_1.
- Phosphate [cytosol] + Phosphoenolpyruvate [periplasm] -> Phosphoenolpyruvate [cytosol] + Phosphate [periplasm]. Phosphoenolpyruvate phosphate antiporter periplasm, encoded by G_WP_000477605_1.
- Phosphoenolpyruvate [cytosol] + N-Acetyl-D-glucosamine [periplasm] -> N-Acetyl-D-glucosamine 6-phosphate [cytosol] + Pyruvate [cytosol]. N-Acetyl-D-glucosamine transport via PEP:Pyr PTS  (periplasm), encoded by G_WP_000705546_1 or G_WP_000938898_1.
- Phosphoenolpyruvate [cytosol] + Cellobiose [extracellular space] -> Pyruvate [cytosol] + 6pgg c [cytosol]. Cellobiose transport via PEPPyr PTS, encoded by (G_WP_000174221_1 and G_WP_000411079_1 and G_WP_000617774_1) or (G_WP_000174221_1 and G_WP_000411079_1 and G_WP_000865891_1) or (G_WP_000174221_1 and G_WP_000379638_1 and G_WP_000411079_1 and G_WP_000617774_1 and G_WP_001023546_1).
- Phosphoenolpyruvate [cytosol] + D-Fructose [periplasm] -> D-Fructose 1-phosphate [cytosol] + Pyruvate [cytosol]. D-fructose transport via PEP:Pyr PTS (periplasm), encoded by G_WP_000169843_1.
- Phosphoenolpyruvate [cytosol] + D-Glucose [periplasm] -> D-Glucose 6-phosphate [cytosol] + Pyruvate [cytosol]. D-glucose transport via PEP:Pyr PTS (periplasm), encoded by G_WP_000705546_1.
- Phosphoenolpyruvate [cytosol] + Salicin [periplasm] -> Pyruvate [cytosol] + Salicin 6-phosphate [cytosol]. Salicin transport via PEPPyr  periplasm, encoded by G_WP_000614449_1 or G_WP_000865891_1.
- ATP [cytosol] + H2O [cytosol] + Phosphatidylglycerol (didodecanoyl, n-C12:0) [cytosol] -> ADP [cytosol] + H+ [cytosol] + Phosphate [cytosol] + Phosphatidylglycerol (didodecanoyl, n-C12:0) [periplasm]. Phosphatidylglycerol transport via ABC system (n-C12:0, periplasm), encoded by G_WP_000453859_1 or G_WP_000944630_1 or G_WP_001161629_1.
- ATP [cytosol] + H2O [cytosol] + Phosphatidylglycerol (ditetradecanoyl, n-C14:0) [cytosol] -> ADP [cytosol] + H+ [cytosol] + Phosphate [cytosol] + Phosphatidylglycerol (ditetradecanoyl, n-C14:0) [periplasm]. Phosphatidylglycerol transport via ABC system (n-C14:0, periplasm), encoded by G_WP_000453859_1 or G_WP_000944630_1 or G_WP_001161629_1.
- ATP [cytosol] + H2O [cytosol] + Phosphatidylglycerol (ditetradec-7-enoyl, n-C14:1) [cytosol] -> ADP [cytosol] + H+ [cytosol] + Phosphate [cytosol] + Phosphatidylglycerol (ditetradec-7-enoyl, n-C14:1) [periplasm]. Phosphatidylglycerol transport via ABC system (n-C14:1, periplasm), encoded by G_WP_000453859_1 or G_WP_000944630_1 or G_WP_001161629_1.
- ATP [cytosol] + H2O [cytosol] + Phosphatidylglycerol (dihexadecanoyl, n-C16:0) [cytosol] -> ADP [cytosol] + H+ [cytosol] + Phosphate [cytosol] + Phosphatidylglycerol (dihexadecanoyl, n-C16:0) [periplasm]. Phosphatidylglycerol transport via ABC system (n-C16:0, periplasm), encoded by G_WP_000453859_1 or G_WP_000944630_1 or G_WP_001161629_1.
- ATP [cytosol] + H2O [cytosol] + Phosphatidylglycerol (dihexadec-9-enoyl, n-C16:1) [cytosol] -> ADP [cytosol] + H+ [cytosol] + Phosphate [cytosol] + Phosphatidylglycerol (dihexadec-9-enoyl, n-C16:1) [periplasm]. Phosphatidylglycerol transport via ABC system (n-C16:1, periplasm), encoded by G_WP_000453859_1 or G_WP_000944630_1 or G_WP_001161629_1.
- ATP [cytosol] + H2O [cytosol] + Phosphatidylglycerol (dioctadecanoyl, n-C18:0) [cytosol] -> ADP [cytosol] + H+ [cytosol] + Phosphate [cytosol] + Phosphatidylglycerol (dioctadecanoyl, n-C18:0) [periplasm]. Phosphatidylglycerol transport via ABC system (n-C18:0, periplasm), encoded by G_WP_000453859_1 or G_WP_000944630_1 or G_WP_001161629_1.
- ATP [cytosol] + H2O [cytosol] + Phosphatidylglycerol (dioctadec-11-enoyl, n-C18:1) [cytosol] -> ADP [cytosol] + H+ [cytosol] + Phosphate [cytosol] + Phosphatidylglycerol (dioctadec-11-enoyl, n-C18:1) [periplasm]. Phosphatidylglycerol transport via ABC system (n-C18:1, periplasm), encoded by G_WP_000453859_1 or G_WP_000944630_1 or G_WP_001161629_1.
- ATP [cytosol] + H2O [cytosol] + Protoheme [cytosol] -> ADP [cytosol] + H+ [cytosol] + Phosphate [cytosol] + Protoheme [periplasm]. Protoheme transport via ABC system (periplasm) (EC 3.6.3.41), encoded by G_WP_000125362_1 and G_WP_001068066_1 and G_WP_001119088_1.
- Sodium [periplasm] + (R)-Pantothenate [periplasm] -> Sodium [cytosol] + (R)-Pantothenate [cytosol]. Pantothenate sodium symporter (periplasm), encoded by G_WP_001104828_1.
- Sodium [periplasm] + Propionate (n-C3:0) [periplasm] -> Sodium [cytosol] + Propionate (n-C3:0) [cytosol]. Na+/Propionate symporter (periplasm), no gene assigned.
- ATP [cytosol] + H2O [cytosol] + L-Proline [periplasm] -> ADP [cytosol] + H+ [cytosol] + Phosphate [cytosol] + L-Proline [cytosol]. L-proline transport via ABC system (periplasm), encoded by G_WP_000045568_1 or G_WP_000221086_1 or G_WP_000569254_1 or G_WP_001002802_1.
- H+ [periplasm] + L-Proline [periplasm] <-> H+ [cytosol] + L-Proline [cytosol]. L-proline reversible transport via proton symport (periplasm), encoded by G_WP_000128209_1.
- ATP [cytosol] + H2O [cytosol] + L-Prolinylglycine [periplasm] -> ADP [cytosol] + H+ [cytosol] + Phosphate [cytosol] + L-Prolinylglycine [cytosol]. L-Prolinylglycine (Pro-Gly) transport via ABC system (periplasm), encoded by (G_WP_000470163_1 and G_WP_001196377_1) or (G_WP_000730684_1 and G_WP_000860750_1 and G_WP_001196377_1).
- ATP [cytosol] + H2O [cytosol] + Putrescine [periplasm] -> ADP [cytosol] + H+ [cytosol] + Phosphate [cytosol] + Putrescine [cytosol]. Putrescine transport via ABC system (periplasm) (EC 3.6.3.31), encoded by G_WP_000006183_1 or G_WP_000351828_1 or G_WP_000714204_1 or (G_WP_000006183_1 and G_WP_000714204_1) or (G_WP_000714204_1 and G_WP_000850955_1) or (G_WP_000714204_1 and G_WP_000714694_1 and G_WP_000720319_1) or (G_WP_000714204_1 and G_WP_000720319_1 and G_WP_000772494_1).
- ATP [cytosol] + H2O [cytosol] + D-Ribose [periplasm] -> ADP [cytosol] + H+ [cytosol] + Phosphate [cytosol] + D-Ribose [cytosol]. D-ribose transport via ABC system (periplasm) (EC 3.6.3.17), encoded by G_WP_000432619_1 or G_WP_000783207_1 or (G_WP_000432619_1 and G_WP_000732069_1) or (G_WP_000456919_1 and G_WP_033670276_1) or (G_WP_000633866_1 and G_WP_000709393_1) or (G_WP_000709393_1 and G_WP_001074499_1) or (G_WP_000633866_1 and G_WP_000709393_1 and G_WP_001074499_1).
- ATP [cytosol] + H2O [cytosol] + Salmochelin-S4 [cytosol] -> ADP [cytosol] + H+ [cytosol] + Phosphate [cytosol] + Salmochelin-S4 [periplasm]. Salmochelin S4 transport via ABC system periplasm, no gene assigned.
- H+ [periplasm] + L-Serine [periplasm] <-> H+ [cytosol] + L-Serine [cytosol]. L-serine reversible transport via proton symport (periplasm), encoded by G_WP_001014168_1.
- ATP [cytosol] + H2O [cytosol] + Sulfite [periplasm] -> ADP [cytosol] + H+ [cytosol] + Phosphate [cytosol] + Sulfite [cytosol]. Sulfite transport via ABC system (periplasm), encoded by G_WP_000006183_1.
- D-tartrate [periplasm] <-> D-tartrate [cytosol]. D Tartrate facilitated transport periplasm, no gene assigned.
- 3 H+ [periplasm] + D-tartrate [periplasm] -> 3 H+ [cytosol] + D-tartrate [cytosol]. D-tartrate transport via proton symport (3 H) (periplasm), encoded by G_WP_000498726_1.
- ATP [cytosol] + H2O [cytosol] + Taurine [periplasm] -> ADP [cytosol] + H+ [cytosol] + Phosphate [cytosol] + Taurine [cytosol]. Taurine transport via ABC system (periplasm) (EC 3.6.3.36), encoded by G_WP_000009050_1 or G_WP_000114664_1 or G_WP_000255349_1 or (G_WP_000114664_1 and G_WP_000255349_1).
- ATP [cytosol] + H2O [cytosol] + Thiamin [periplasm] -> ADP [cytosol] + H+ [cytosol] + Phosphate [cytosol] + Thiamin [cytosol]. Thiamine transport via ABC system (periplasm), encoded by G_WP_000055410_1.
- H+ [periplasm] + Thymidine [periplasm] <-> H+ [cytosol] + Thymidine [cytosol]. Thymidine transport in via proton symport (periplasm), encoded by G_WP_000673861_1 or G_WP_000673868_1.
- ATP [cytosol] + H2O [cytosol] + L-Threonine [periplasm] -> ADP [cytosol] + H+ [cytosol] + Phosphate [cytosol] + L-Threonine [cytosol]. L-threonine transport via ABC system (periplasm), encoded by G_WP_000149327_1 or (G_WP_000149327_1 and G_WP_000382789_1).
- H+ [periplasm] + L-Tyrosine [periplasm] <-> H+ [cytosol] + L-Tyrosine [cytosol]. L-tyrosine reversible transport via proton symport (periplasm), encoded by G_WP_000128209_1.
- Urea [periplasm] <-> Urea [cytosol]. Urea transport via facilitate diffusion (periplasm), no gene assigned.
- H+ [periplasm] + Uridine [periplasm] <-> H+ [cytosol] + Uridine [cytosol]. Uridine transport in via proton symport (periplasm), encoded by G_WP_000673861_1 or G_WP_000673868_1.
- ATP [cytosol] + H2O [cytosol] + L-Valine [periplasm] -> ADP [cytosol] + H+ [cytosol] + Phosphate [cytosol] + L-Valine [cytosol]. L-valine transport via ABC system (periplasm), encoded by G_WP_000149327_1 or G_WP_000569254_1 or (G_WP_000149327_1 and G_WP_000382789_1) or (G_WP_000061984_1 and G_WP_000149327_1 and G_WP_001196704_1).
- H+ [periplasm] + L-Valine [periplasm] <-> H+ [cytosol] + L-Valine [cytosol]. L-valine reversible transport via proton symport (periplasm), encoded by G_WP_000030486_1.
- H+ [periplasm] + Xanthosine [periplasm] <-> H+ [cytosol] + Xanthosine [cytosol]. Xanthosine transport via proton symport (periplasm), no gene assigned.
- Zinc [cytosol] + H+ [periplasm] + Potassium [periplasm] -> H+ [cytosol] + Potassium [cytosol] + Zinc [periplasm]. Zinc transport out via antiport (periplasm), encoded by G_WP_001033531_1 or G_WP_001071404_1 or (G_WP_001033531_1 and G_WP_001993152_1) or (G_WP_001071404_1 and G_WP_001993152_1).
- ATP [cytosol] + H2O [cytosol] + L-Arabinose [periplasm] -> ADP [cytosol] + L-Arabinose [cytosol] + H+ [cytosol] + Phosphate [cytosol]. L-arabinose transport via ABC system (periplasm) (EC 3.6.3.17), encoded by G_WP_002081655_1.
- L-Arabinose [cytosol] + H+ [periplasm] -> H+ [cytosol] + L-Arabinose [periplasm]. L-arabinose transport via proton antiport (periplasm), encoded by G_WP_001089894_1.
- ATP [cytosol] + H2O [cytosol] + Chromate [periplasm] -> ADP [cytosol] + H+ [cytosol] + Phosphate [cytosol] + Chromate [cytosol]. Chromate transport via ABC system (periplasm), encoded by G_WP_000006183_1.
- H+ [periplasm] + Chromate [cytosol] -> H+ [cytosol] + Chromate [periplasm]. Chromate transport out via proton antiport (cytoplasm to periplasm), encoded by G_WP_000429772_1.
- ATP [cytosol] + L-Cysteine [cytosol] + H2O [cytosol] -> ADP [cytosol] + H+ [cytosol] + Phosphate [cytosol] + L-Cysteine [periplasm]. L-cysteine export via ABC system (cytoplasm to periplasm) (EC 3.6.3.21), encoded by G_WP_000073481_1 and G_WP_000824070_1.
- ATP [cytosol] + H2O [cytosol] + L-Cysteine [periplasm] -> ADP [cytosol] + L-Cysteine [cytosol] + H+ [cytosol] + Phosphate [cytosol]. L-cysteine uptake via ABC system (periplasm) (EC 3.6.3.21), encoded by G_WP_000616944_1 and G_WP_000667175_1 and G_WP_000823737_1.
- L-Cysteine [cytosol] -> L-Cysteine [periplasm]. L-cysteine export via facilitated transport, encoded by G_WP_000192810_1 or G_WP_000832956_1 or G_WP_001121298_1.
- ATP [cytosol] + H2O [cytosol] + D Arabinose [periplasm] -> ADP [cytosol] + H+ [cytosol] + Phosphate [cytosol] + D Arabinose [cytosol]. D-arabinose transport via ABC system (periplasm), encoded by G_WP_002081655_1.
- H+ [periplasm] + D Arabinose [cytosol] -> H+ [cytosol] + D Arabinose [periplasm]. D-arabinose transport via proton antiport (periplasm), encoded by G_WP_001089894_1 or G_WP_001140121_1.
- ATP [cytosol] + Reduced glutathione [cytosol] + H2O [cytosol] -> ADP [cytosol] + H+ [cytosol] + Phosphate [cytosol] + Reduced glutathione [periplasm]. Glutathione export via ABC system (cytoplasm to periplasm), encoded by G_WP_000818394_1 or (G_WP_000073481_1 and G_WP_000824070_1).
- ATP [cytosol] + H2O [cytosol] + Reduced glutathione [periplasm] -> ADP [cytosol] + Reduced glutathione [cytosol] + H+ [cytosol] + Phosphate [cytosol]. Reduced glutathione via ABC system (periplasm), encoded by (G_WP_000166346_1 and G_WP_000265445_1) or (G_WP_000166346_1 and G_WP_000265445_1 and G_WP_000451073_1) or (G_WP_000166346_1 and G_WP_000265445_1 and G_WP_000451073_1 and G_WP_001039722_1).
- ATP [cytosol] + H2O [cytosol] + L-Lysine [periplasm] -> ADP [cytosol] + H+ [cytosol] + L-Lysine [cytosol] + Phosphate [cytosol]. L-lysine transport via ABC system (periplasm) (EC 3.6.3.21), encoded by G_WP_000045568_1 or G_WP_000633866_1 or G_WP_000667175_1 or G_WP_000724599_1 or G_WP_000823737_1.
- L-Lysine [cytosol] + H+ [periplasm] -> H+ [cytosol] + L-Lysine [periplasm]. L-lysine transport out via proton antiport (cytoplasm to periplasm), encoded by G_WP_000572339_1.
- H+ [periplasm] + L-Lysine [periplasm] -> H+ [cytosol] + L-Lysine [cytosol]. L-lysine transport in via proton symport (periplasm), encoded by G_WP_001083412_1.
- ATP [cytosol] + H2O [cytosol] + Spermidine [periplasm] -> ADP [cytosol] + H+ [cytosol] + Phosphate [cytosol] + Spermidine [cytosol]. Spermidine transport via ABC system (periplasm) (EC 3.6.3.31), encoded by G_WP_000006183_1 or G_WP_000351828_1 or (G_WP_000714204_1 and G_WP_000714694_1 and G_WP_000720319_1) or (G_WP_000714204_1 and G_WP_000720319_1 and G_WP_000772494_1).
- Spermidine [cytosol] + H+ [periplasm] -> H+ [cytosol] + Spermidine [periplasm]. Spermidine transport out via proton antiport (periplasm), encoded by G_WP_000312623_1 or G_WP_001198604_1.